One subsystem of Acinetobacter_pittii_TG6411_SEED_model (opencobra/COBRA.papers), a genome-scale metabolic model of Acinetobacter pittii TG6411: 18 reactions and 36 genes.
The model file names no subsystems; reactions are grouped by the subsystem or pathway that their identifiers have in BiGG, VMH, KEGG or MetaCyc, so a group may be only a fragment of its pathway.

1. N-Acetyl-L-aspartate amidohydrolase, EC 3.5.1.15
   H2O + N-Acetyl-L-aspartate ⇌ Acetate + L-Aspartate  (cytosol_0)
   Genes: B801_RS0105220

2. L-Aspartic acid:oxygen oxidoreductase (deaminating), EC 1.4.3.16, 1.4.3.2
   H2O + O2 + L-Aspartate → NH3 + H2O2 + Oxaloacetate  (cytosol_0)
   Genes: B801_RS0107370 or WP_000367525.1

3. L-Aspartate:2-oxoglutarate aminotransferase, EC 2.6.1.1
   2-Oxoglutarate + L-Aspartate ⇌ L-Glutamate + Oxaloacetate  (cytosol_0)
   Genes: B801_RS0113175 or B801_RS0117145 or B801_RS0111610 or B801_RS0115025 or B801_RS0109170 or WP_002118408.1 or B801_RS0107455 or B801_RS0106150 or B801_RS0105520

4. L glutamine D fructose 6 phosphate isomerase deaminating, EC 2.6.1.16
   L-Glutamine + D-fructose-6-phosphate ⇌ L-Glutamate + D-Glucosamine phosphate  (cytosol_0)
   Genes: B801_RS0105395

5. S 1 pyrroline 5 carboxylate NAD plus oxidoreductase, EC 1.5.1.12
   2 H2O + NAD + 1-Pyrroline-5-carboxylate ⇌ NADH + L-Glutamate + H+  (cytosol_0)
   Genes: B801_RS0109405

6. L-Glutamate:NAD+ oxidoreductase (deaminating), EC 1.4.1.2, 1.4.1.3, 1.4.1.4
   H2O + NAD + L-Glutamate ⇌ NADH + NH3 + 2-Oxoglutarate + H+  (cytosol_0)
   Genes: B801_RS0118470

7. 4-Aminobutanoate:2-oxoglutarate aminotransferase, EC 2.6.1.19
   2-Oxoglutarate + GABA ⇌ L-Glutamate + 4-Oxobutanoate  (cytosol_0)
   Genes: B801_RS0110560

8. L-Glutamate:ammonia ligase (ADP-forming), EC 6.3.1.2
   ATP + NH3 + L-Glutamate → ADP + Phosphate + L-Glutamine + H+  (cytosol_0)
   Genes: B801_RS0101800

9. L-Glutamine amidohydrolase, EC 3.5.1.2, 3.5.1.38, 6.3.5.4
   H2O + L-Glutamine → NH3 + L-Glutamate  (cytosol_0)
   Genes: (WP_017399056.1 or B801_RS0105895) or B801_RS0112450

10. L-Glutamate:NADP+ oxidoreductase (deaminating), EC 1.4.1.3, 1.4.1.4
   H2O + NADP + L-Glutamate ⇌ NADPH + NH3 + 2-Oxoglutarate + H+  (cytosol_0)
   Genes: B801_RS0118470 or B801_RS0102130

11. L-Glutamate:NADP+ oxidoreductase (transaminating), EC 1.4.1.13
   NADP + 2 L-Glutamate ⇌ NADPH + 2-Oxoglutarate + L-Glutamine + H+  (cytosol_0)
   Genes: B801_RS0118725 and B801_RS0118730

12. L-Glutamine:pyruvate aminotransferase, EC 2.6.1.15
   Pyruvate + L-Glutamine ⇌ L-Alanine + 2-Oxoglutaramate  (cytosol_0)
   Genes: WP_017399624.1

13. Succinate-semialdehyde:NAD+ oxidoreductase, EC 1.2.1.16, 1.2.1.24
   H2O + NAD + 4-Oxobutanoate → NADH + Succinate + 2 H+  (cytosol_0)
   Genes: WP_017399746.1 or WP_017399165.1

14. L-Citrulline:L-aspartate ligase (AMP-forming), EC 6.3.4.5
   ATP + L-Aspartate + Citrulline ⇌ PPi + AMP + 2 H+ + L-Argininosuccinate  (cytosol_0)
   Genes: B801_RS0101930 or WP_002120583.1

15. 2 Nomega L argininosuccinate arginine lyase fumarate forming, EC 4.3.2.1
   L-Argininosuccinate ⇌ L-Arginine + Fumarate  (cytosol_0)
   Genes: B801_RS0115400 or WP_002121138.1

16. L-Aspartate ammonia-lyase, EC 3.5.1.38, 4.3.1.1
   L-Aspartate ⇌ NH3 + Fumarate  (cytosol_0)
   Genes: B801_RS0110210 or WP_049069070.1

17. Carbon dioxide ammonia ligase ADP forming carbamate phosphorylating, EC 6.3.4.16, 6.3.4.16-
   H2O + 2 ATP + CO2 + NH3 ⇌ 2 ADP + Phosphate + 3 H+ + Carbamoylphosphate  (cytosol_0)
   Genes: B801_RS0117570

18. L-Asparagine amidohydrolase, EC 3.5.1.1, 3.5.1.38
   H2O + L-Asparagine → NH3 + L-Aspartate  (cytosol_0)
   Genes: B801_RS0113185 or WP_014206524.1 or B801_RS0103360

Genes: B801_RS0107370, WP_000367525.1, B801_RS0115400, WP_002121138.1, B801_RS0105220, B801_RS0105395, B801_RS0109405, B801_RS0118470, B801_RS0110560, WP_017399746.1, WP_017399165.1, B801_RS0101800, B801_RS0117570, WP_017399056.1, B801_RS0105895, B801_RS0112450, B801_RS0102130, B801_RS0113175, B801_RS0117145, B801_RS0111610, B801_RS0115025, B801_RS0109170, WP_002118408.1, B801_RS0107455, B801_RS0106150, B801_RS0105520, B801_RS0101930, WP_002120583.1, B801_RS0118725, B801_RS0118730, WP_017399624.1, B801_RS0113185, WP_014206524.1, B801_RS0103360, B801_RS0110210, WP_049069070.1

Subsystem: Alanine, aspartate and glutamate metabolism